Glutathione metabolism in Inquilinus limosus DSM 16000
Subsystem of EMBL GEMs Inquilinus limosus DSM 16000, a genome-scale metabolic model of Inquilinus limosus DSM 16000. It holds 3 reactions and 4 genes.
The model file names no subsystems; reactions are grouped by the subsystem or pathway that their identifiers have in BiGG, VMH, KEGG or MetaCyc, so a group may be only a fragment of its pathway.

reaction | equation | compartment | EC | gene rule | PMID
GTHPi: Glutathione peridoxase | 2 Reduced glutathione + Hydrogen peroxide => Oxidized glutathione + 2 H2O | cytosol | 1.11.1.9 | WP_034853006.1 | -
GTHRDH_syn: Glutathione hydralase (periplasmic) | Reduced glutathione + H2O => Cys-Gly + L-Glutamate | cytosol | 3.4.19, 3.4.19.13 | WP_026872911.1 | -
OPAH: 5-Oxoproline amidohydrolase (ATP-hydrolysing) (ir) | ATP + 2 H2O + 5-Oxoproline => ADP + L-Glutamate + H+ + Phosphate | cytosol | 3.5.2.9 | WP_026868845.1 or WP_026869640.1 | -

Genes: WP_034853006.1, WP_026872911.1, WP_026868845.1, WP_026869640.1